# Arginine biosynthesis - Actinoplanes sp. SE50/110
KEGG pathway ase00220
Organism: Actinoplanes sp. SE50/110 (Prokaryotes > Bacteria > Actinomycetota > Actinoplanes)
Projected from a reference pathway through KEGG orthologs, so not all of it need apply to this organism.
Class: Metabolism > Amino acid metabolism

Ornithine biosynthesis, glutamate => ornithine (module M00028, complete in this genome)
1) L-Glutamate => N-Acetyl-L-glutamate. Acetyl-CoA + L-Glutamate <=> CoA + N-Acetyl-L-glutamate (R00259, EC 2.3.1.1). Catalysed by amino-acid N-acetyltransferase: ACPL_936; glutamate N-acetyltransferase / amino-acid N-acetyltransferase: argJ (ACPL_6413); N-acetylglutamate synthase: ACPL_7646.
2) N-Acetyl-L-glutamate => N-Acetyl-L-glutamate 5-phosphate. ATP + N-Acetyl-L-glutamate <=> ADP + N-Acetyl-L-glutamate 5-phosphate (R02649, EC 2.7.2.8). Catalysed by acetylglutamate kinase: argB (ACPL_6414), lysK (ACPL_7489).
3) N-Acetyl-L-glutamate 5-phosphate => N-Acetyl-L-glutamate 5-semialdehyde. N-Acetyl-L-glutamate 5-semialdehyde + Orthophosphate + NADP+ <=> N-Acetyl-L-glutamate 5-phosphate + NADPH + H+ (R03443, EC 1.2.1.38). Catalysed by N-acetyl-gamma-glutamyl-phosphate reductase: argC (ACPL_6412).
4) N-Acetyl-L-glutamate 5-semialdehyde => N-Acetylornithine. N-Acetylornithine + 2-Oxoglutarate <=> N-Acetyl-L-glutamate 5-semialdehyde + L-Glutamate (R02283, EC 2.6.1.11). Catalysed by acetylornithine/N-succinyldiaminopimelate aminotransferase: argD (ACPL_6415).
5) N-Acetylornithine => L-Ornithine. N-Acetylornithine + H2O <=> Acetate + L-Ornithine (R00669, EC 3.5.1.16). Catalysed by acetylornithine deacetylase: lysK. Alternatively: N-Acetylornithine + L-Glutamate <=> L-Ornithine + N-Acetyl-L-glutamate (R02282, EC 2.3.1.35). Catalysed by glutamate N-acetyltransferase / amino-acid N-acetyltransferase: argJ.

Ornithine-ammonia cycle (module M00978, complete in this genome)
1) Ammonia => L-Glutamine. ATP + L-Glutamate + Ammonia <=> ADP + Orthophosphate + L-Glutamine (R00253, EC 6.3.1.2). Catalysed by glutamine synthetase: ACPL_1564, glnA (ACPL_1578), gs1 (ACPL_2404), ACPL_7231.
2) L-Glutamine => Carbamoyl phosphate. 2 ATP + L-Glutamine + HCO3- + H2O <=> 2 ADP + Orthophosphate + L-Glutamate + Carbamoyl phosphate (R00575, EC 6.3.5.5). Catalysed by carbamoyl-phosphate synthase large subunit: carB (ACPL_6474); carbamoyl-phosphate synthase small subunit: carA (ACPL_6475).
3) Carbamoyl phosphate => L-Citrulline. Carbamoyl phosphate + L-Ornithine <=> Orthophosphate + L-Citrulline (R01398, EC 2.1.3.3). Catalysed by ornithine carbamoyltransferase: argF (ACPL_3996), argF (ACPL_4134), argF (ACPL_6416), argF (ACPL_999).
4) L-Citrulline => N-(L-Arginino)succinate. ATP + L-Citrulline + L-Aspartate <=> AMP + Diphosphate + N-(L-Arginino)succinate (R01954, EC 6.3.4.5). Catalysed by argininosuccinate synthase: argG (ACPL_6419).
5) N-(L-Arginino)succinate => L-Arginine. N-(L-Arginino)succinate <=> Fumarate + L-Arginine (R01086, EC 4.3.2.1). Catalysed by argininosuccinate lyase: argH (ACPL_6405).
6) L-Arginine => CO2 + Ammonia. L-Arginine + 2 H2O <=> L-Ornithine + CO2 + 2 Ammonia (R13308, EC 3.5.3.27). Catalysed by arginine dihydrolase: ACPL_7531, ACPL_8312.

Further reactions
  N-Acetyl-L-citrulline => L-Citrulline. N-Acetyl-L-citrulline + H2O <=> Acetate + L-Citrulline (R09107, EC 3.5.1.16). Catalysed by acetylornithine deacetylase: lysK.
  L-Arginine => L-Ornithine + Urea. L-Arginine + H2O <=> L-Ornithine + Urea (R00551, EC 3.5.3.1). Catalysed by arginase: argI (ACPL_7412).
  LysW-L-glutamyl 5-phosphate => LysW-L-glutamate 5-semialdehyde. LysW-L-glutamyl 5-phosphate + NADPH + H+ <=> LysW-L-glutamate 5-semialdehyde + NADP+ + Orthophosphate (R10931, EC 1.2.1.106). Catalysed by [amino group carrier protein]-6-phospho-L-2-aminoadipate/5-phospho-L-glutamate reductase: argC (ACPL_7490).
  L-Glutamate <=> Ammonia. L-Glutamate + NAD+ + H2O <=> 2-Oxoglutarate + Ammonia + NADH + H+ (R00243, EC 1.4.1.2). Catalysed by glutamate dehydrogenase: ACPL_7410.
  Ammonia <=> Carbamoyl phosphate. ATP + Ammonia + HCO3- <=> ADP + Carbamoyl phosphate + H2O (R00150, EC 2.7.2.2). Catalysed by carbamate kinase: arcC (ACPL_3997).
  L-Arginine <=> L-Citrulline. L-Arginine + H2O <=> L-Citrulline + Ammonia (R00552, EC 3.5.3.6). Catalysed by arginine deiminase: arcA (ACPL_3995), arcA (ACPL_8299).
  L-Arginine <=> L-Citrulline. 2 L-Arginine + 3 Reduced flavodoxin + 4 Oxygen <=> 2 L-Citrulline + 2 Nitric oxide + 3 Oxidized flavodoxin + 4 H2O (R11711, EC 1.14.14.47). Catalysed by nitric-oxide synthase, bacterial: nos (ACPL_7469).
  L-Glutamine => Ammonia. L-Glutamine + H2O <=> L-Glutamate + Ammonia (R00256, EC 3.5.1.2, 6.3.5.5). Catalysed by carbamoyl-phosphate synthase large subunit: carB; carbamoyl-phosphate synthase small subunit: carA; phosphoribosylformylglycinamidine synthase subunit PurQ / glutaminase: ACPL_232.
  Urea <=> Urea-1-carboxylate. ATP + Urea + HCO3- <=> ADP + Orthophosphate + Urea-1-carboxylate (R00774, EC 6.3.4.6). Catalysed by urea/guanidine carboxylase: lamA (ACPL_6108).
  Urea-1-carboxylate => CO2. Urea-1-carboxylate + H2O <=> 2 CO2 + 2 Ammonia (R00005, EC 3.5.1.54). Catalysed by allophanate hydrolase: ACPL_6107.
  Urea => Ammonia + HCO3-. Urea + 2 H2O <=> HCO3- + 2 Ammonia (R13420, EC 3.5.1.5). Catalysed by urease subunit alpha: ureC (ACPL_6515); urease subunit beta: ureB (ACPL_6514); urease subunit gamma: ureA (ACPL_6513).
  2-Oxoglutarate => L-Glutamate. L-Alanine + 2-Oxoglutarate <=> Pyruvate + L-Glutamate (R00258, EC 2.6.1.2). Catalysed by alanine-synthesizing transaminase: aat3 (ACPL_6750).
  2-Oxoglutarate => L-Glutamate. L-Aspartate + 2-Oxoglutarate <=> Oxaloacetate + L-Glutamate (R00355, EC 2.6.1.1). Catalysed by aspartate aminotransferase: aspC (ACPL_2713), ACPL_6083.

Other genes on the map
  ACPL_7494: hypothetical protein [K05826]

Modules complete in this genome
  Ornithine biosynthesis, glutamate => ornithine (M00028)
  Arginine biosynthesis, ornithine => arginine (M00844)
  Ornithine-ammonia cycle (M00978)
